One subsystem of EMBL GEMs Lactonifactor longoviformis DSM 17459, a genome-scale metabolic model of Lactonifactor longoviformis DSM 17459: 4 reactions and 3 genes.
The model file names no subsystems; reactions are grouped by the subsystem or pathway that their identifiers have in BiGG, VMH, KEGG or MetaCyc, so a group may be only a fragment of its pathway.

1. DCMP deaminase, EC 3.5.4.12
   DCMP + H+ + H2O <-> DUMP + Ammonium  (cytosol)
   Genes: WP_072851669.1

2. DCTP deaminase, EC 3.5.4.13
   CTP + H+ + H2O -> Ammonium + UTP  (cytosol)

3. Pyrimidine-nucleoside phosphorylase (cytosine), EC 2.4.2.2
   Cytosine + Alpha-D-Ribose 1-phosphate -> Cytidine + Phosphate  (cytosol)
   Genes: WP_072849315.1

4. Uridine kinase (ITP:Uridine), EC 2.7.1.48
   ITP + Uridine -> H+ + IDP + UMP  (cytosol)
   Genes: WP_072848111.1

Genes: WP_072851669.1, WP_072849315.1, WP_072848111.1

Subsystem: Pyrimidine metabolism